A KEGG organism pathway
Organism: Mesorhizobium japonicum MAFF 303099 (Prokaryotes > Bacteria > Alphaproteobacteria > Mesorhizobium)
Projected from a reference pathway through KEGG orthologs, so not all of it need apply to this organism.

[Reaction sequence 1]
1. Pyruvate => (S)-2-Acetolactate. (S)-2-Acetolactate + CO2 <=> 2 Pyruvate (R00226, EC 2.2.1.6). Catalysed by acetolactate synthase I/II/III large subunit: mll1433, mll3567, mlr1615, mlr5207, mlr6648, mlr7164; acetolactate synthase I/III small subunit: mll1432.
2. (S)-2-Acetolactate <=> 3-Hydroxy-3-methyl-2-oxobutanoic acid (R05071, EC 1.1.1.86). Catalysed by ketol-acid reductoisomerase: mll1405.
3. 3-Hydroxy-3-methyl-2-oxobutanoic acid => (R)-2,3-Dihydroxy-3-methylbutanoate. (R)-2,3-Dihydroxy-3-methylbutanoate + NADP+ <=> 3-Hydroxy-3-methyl-2-oxobutanoic acid + NADPH + H+ (R04440, EC 1.1.1.86). Catalysed by ketol-acid reductoisomerase: mll1405.
  Alternative to steps 2-3: (S)-2-Acetolactate => (R)-2,3-Dihydroxy-3-methylbutanoate. (R)-2,3-Dihydroxy-3-methylbutanoate + NADP+ <=> (S)-2-Acetolactate + NADPH + H+ (R04439, EC 1.1.1.86). Catalysed by ketol-acid reductoisomerase: mll1405.
4. (R)-2,3-Dihydroxy-3-methylbutanoate => 3-Methyl-2-oxobutanoic acid. (R)-2,3-Dihydroxy-3-methylbutanoate <=> 3-Methyl-2-oxobutanoic acid + H2O (R04441, EC 4.2.1.9). Catalysed by dihydroxy-acid dehydratase: mll1102, mlr5361.
5. 3-Methyl-2-oxobutanoic acid <=> L-Valine. L-Valine + 2-Oxoglutarate <=> 3-Methyl-2-oxobutanoic acid + L-Glutamate (R01214, EC 2.6.1.42). Catalysed by branched-chain amino acid aminotransferase: mll2664, mlr7635.
6. New starting compound: 2-Oxobutanoate => (S)-2-Aceto-2-hydroxybutanoate. Pyruvate + 2-Oxobutanoate <=> (S)-2-Aceto-2-hydroxybutanoate + CO2 (R08648, EC 2.2.1.6). Catalysed by acetolactate synthase I/II/III large subunit: mll1433, mll3567, mlr1615, mlr5207, mlr6648, mlr7164; acetolactate synthase I/III small subunit: mll1432.
7. (S)-2-Aceto-2-hydroxybutanoate <=> (R)-3-Hydroxy-3-methyl-2-oxopentanoate (R05069, EC 1.1.1.86). Catalysed by ketol-acid reductoisomerase: mll1405.
8. (R)-3-Hydroxy-3-methyl-2-oxopentanoate => (R)-2,3-Dihydroxy-3-methylpentanoate. (R)-2,3-Dihydroxy-3-methylpentanoate + NADP+ <=> (R)-3-Hydroxy-3-methyl-2-oxopentanoate + NADPH + H+ (R05068, EC 1.1.1.86). Catalysed by ketol-acid reductoisomerase: mll1405.
9. (R)-2,3-Dihydroxy-3-methylpentanoate => (S)-3-Methyl-2-oxopentanoic acid. (R)-2,3-Dihydroxy-3-methylpentanoate <=> (S)-3-Methyl-2-oxopentanoic acid + H2O (R05070, EC 4.2.1.9). Catalysed by dihydroxy-acid dehydratase: mll1102, mlr5361.
10. (S)-3-Methyl-2-oxopentanoic acid <=> L-Isoleucine. L-Isoleucine + 2-Oxoglutarate <=> (S)-3-Methyl-2-oxopentanoic acid + L-Glutamate (R02199, EC 2.6.1.42). Catalysed by branched-chain amino acid aminotransferase: mll2664, mlr7635.

[Reaction sequence 2]
1. Oxaloacetate + Acetyl-CoA => Citrate. Citrate + CoA <=> Acetyl-CoA + H2O + Oxaloacetate (R00351, EC 2.3.3.1). Catalysed by citrate synthase: citrate synthase (mll3842), mlr0629, mlr3843.
2. Citrate => Isocitrate. Citrate <=> cis-Aconitate + H2O (R01325, EC 4.2.1.3). Catalysed by aconitate hydratase A / 2-methylisocitrate dehydratase: mlr4335. Then: Isocitrate <=> cis-Aconitate + H2O (R01900, EC 4.2.1.3). Catalysed by aconitate hydratase A / 2-methylisocitrate dehydratase: mlr4335. Alternatively: Citrate <=> Isocitrate (R01324, EC 4.2.1.3). Catalysed by aconitate hydratase A / 2-methylisocitrate dehydratase: mlr4335.
3. Isocitrate => 2-Oxoglutarate. Isocitrate + NADP+ <=> Oxalosuccinate + NADPH + H+ (R01899, EC 1.1.1.42). Catalysed by isocitrate dehydrogenase: mll0036. Then: Oxalosuccinate <=> 2-Oxoglutarate + CO2 (R00268, EC 1.1.1.42). Catalysed by isocitrate dehydrogenase: mll0036. Alternatively: Isocitrate + NADP+ <=> 2-Oxoglutarate + CO2 + NADPH + H+ (R00267, EC 1.1.1.42). Catalysed by isocitrate dehydrogenase: mll0036.

[Reaction sequence 3]
1. L-Glutamate => N-Acetyl-L-glutamate. Acetyl-CoA + L-Glutamate <=> CoA + N-Acetyl-L-glutamate (R00259, EC 2.3.1.1). Catalysed by glutamate N-acetyltransferase / amino-acid N-acetyltransferase: mll3461.
2. N-Acetyl-L-glutamate => N-Acetyl-L-glutamate 5-phosphate. ATP + N-Acetyl-L-glutamate <=> ADP + N-Acetyl-L-glutamate 5-phosphate (R02649, EC 2.7.2.8). Catalysed by acetylglutamate kinase: mlr4826.
3. N-Acetyl-L-glutamate 5-phosphate => N-Acetyl-L-glutamate 5-semialdehyde. N-Acetyl-L-glutamate 5-semialdehyde + Orthophosphate + NADP+ <=> N-Acetyl-L-glutamate 5-phosphate + NADPH + H+ (R03443, EC 1.2.1.38). Catalysed by N-acetyl-gamma-glutamyl-phosphate reductase: mll8452.
4. N-Acetyl-L-glutamate 5-semialdehyde => N-Acetylornithine. N-Acetylornithine + 2-Oxoglutarate <=> N-Acetyl-L-glutamate 5-semialdehyde + L-Glutamate (R02283, EC 2.6.1.11). Catalysed by acetylornithine/N-succinyldiaminopimelate aminotransferase: mlr5646.
5. N-Acetylornithine => L-Ornithine. N-Acetylornithine + H2O <=> Acetate + L-Ornithine (R00669, EC 3.5.1.16). Catalysed by acetylornithine deacetylase: mll7049, mlr7167. Alternatively: N-Acetylornithine + L-Glutamate <=> L-Ornithine + N-Acetyl-L-glutamate (R02282, EC 2.3.1.35). Catalysed by glutamate N-acetyltransferase / amino-acid N-acetyltransferase: mll3461.

[Reaction sequence 4]
1. 3-Methyl-2-oxobutanoic acid + Acetyl-CoA => alpha-Isopropylmalate. alpha-Isopropylmalate + CoA <=> Acetyl-CoA + 3-Methyl-2-oxobutanoic acid + H2O (R01213, EC 2.3.3.13). Catalysed by 2-isopropylmalate synthase: mlr2792, mlr7805.
2. alpha-Isopropylmalate => (2R,3S)-3-Isopropylmalate. alpha-Isopropylmalate <=> 2-Isopropylmaleate + H2O (R03968, EC 4.2.1.33). Catalysed by 3-isopropylmalate/(R)-2-methylmalate dehydratase large subunit: mll4272; 3-isopropylmalate/(R)-2-methylmalate dehydratase small subunit: mll4408. Then: (2R,3S)-3-Isopropylmalate <=> 2-Isopropylmaleate + H2O (R04001, EC 4.2.1.33). Catalysed by 3-isopropylmalate/(R)-2-methylmalate dehydratase large subunit: mll4272; 3-isopropylmalate/(R)-2-methylmalate dehydratase small subunit: mll4408.
3. (2R,3S)-3-Isopropylmalate => 4-Methyl-2-oxopentanoate. (2R,3S)-3-Isopropylmalate + NAD+ <=> (2S)-2-Isopropyl-3-oxosuccinate + NADH + H+ (R04426, EC 1.1.1.85). Catalysed by 3-isopropylmalate dehydrogenase: mll4399. Then: 4-Methyl-2-oxopentanoate + CO2 <=> (2S)-2-Isopropyl-3-oxosuccinate (R01652). Non-enzymatic.

[Reaction sequence 5 (genes listed for only part of it)]
1. L-Aspartate => 4-Phospho-L-aspartate. ATP + L-Aspartate <=> ADP + 4-Phospho-L-aspartate (R00480, EC 2.7.2.4). Catalysed by aspartate kinase: mll3437.
2. 4-Phospho-L-aspartate => L-Aspartate 4-semialdehyde. L-Aspartate 4-semialdehyde + Orthophosphate + NADP+ <=> 4-Phospho-L-aspartate + NADPH + H+ (R02291, EC 1.2.1.11). Catalysed by aspartate-semialdehyde dehydrogenase: mll4392.
3. L-Aspartate 4-semialdehyde => L-2,4-Diaminobutanoate. L-Glutamate + L-Aspartate 4-semialdehyde <=> 2-Oxoglutarate + L-2,4-Diaminobutanoate (R06977, EC 2.6.1.76). Catalysed by diaminobutyrate-2-oxoglutarate transaminase: mlr5943.
4. L-2,4-Diaminobutanoate => N(gamma)-Acetyldiaminobutyrate. Reaction R06978. No gene is listed for this step.
5. N(gamma)-Acetyldiaminobutyrate => Ectoine. Reaction R06979. No gene is listed for this step.

[Reaction sequence 6 (genes listed for only part of it)]
1. Pyruvate => (R)-2-Methylmalate. Reaction R07399. No gene is listed for this step.
2. (R)-2-Methylmalate => 2-Methylmaleate. (R)-2-Methylmalate <=> 2-Methylmaleate + H2O (R03896, EC 4.2.1.35). Catalysed by 3-isopropylmalate/(R)-2-methylmalate dehydratase large subunit: mll4272; 3-isopropylmalate/(R)-2-methylmalate dehydratase small subunit: mll4408.
3. 2-Methylmaleate => D-erythro-3-Methylmalate. 2-Methylmaleate + H2O <=> D-erythro-3-Methylmalate (R03898, EC 4.2.1.35). Catalysed by 3-isopropylmalate/(R)-2-methylmalate dehydratase large subunit: mll4272; 3-isopropylmalate/(R)-2-methylmalate dehydratase small subunit: mll4408.
4. D-erythro-3-Methylmalate => 2-Oxobutanoate. 2-Oxobutanoate + CO2 + NADH + H+ <=> D-erythro-3-Methylmalate + NAD+ (R00994, EC 1.1.1.85). Catalysed by 3-isopropylmalate dehydrogenase: mll4399.

[Further reactions]
  Links 2-Oxoglutarate + L-Phenylalanine and L-Glutamate + Phenylpyruvate. L-Phenylalanine + 2-Oxoglutarate <=> Phenylpyruvate + L-Glutamate (R00694, EC 2.6.1.1). Catalysed by aspartate aminotransferase: mlr2541, mlr5883; aspartate aminotransferase: mll0405.
  Links 2-Oxoglutarate + L-Tyrosine and L-Glutamate + 3-(4-Hydroxyphenyl)pyruvate. L-Tyrosine + 2-Oxoglutarate <=> 3-(4-Hydroxyphenyl)pyruvate + L-Glutamate (R00734, EC 2.6.1.1). Catalysed by aspartate aminotransferase: mlr2541, mlr5883; aspartate aminotransferase: mll0405.
  2-Oxoglutarate => Succinyl-CoA. 2-Oxoglutarate + CoA + NAD+ <=> Succinyl-CoA + CO2 + NADH + H+ (R08549, EC 1.2.1.105). Catalysed by 2-oxoglutarate dehydrogenase E1 component: mll4301; dihydrolipoyl dehydrogenase: mll4296, mll4470, mlr0388; 2-oxoglutarate dehydrogenase E2 component (dihydrolipoamide succinyltransferase): mll4300.
  2-Oxoadipate => Glutaryl-CoA. 2-Oxoadipate + CoA + NAD+ <=> Glutaryl-CoA + CO2 + NADH + H+ (R01933, EC 1.2.1.-). Catalysed by dihydrolipoyl dehydrogenase: mll4296, mll4470, mlr0388; 2-oxoglutarate dehydrogenase E2 component (dihydrolipoamide succinyltransferase): mll4300.
  Pyruvate => Acetyl-CoA. Pyruvate + CoA + NAD+ <=> Acetyl-CoA + CO2 + NADH + H+ (R00209, EC 1.2.1.104). Catalysed by pyruvate dehydrogenase E1 component subunit alpha: mlr0383; pyruvate dehydrogenase E1 component subunit beta: mlr0384; pyruvate dehydrogenase E1 component: mlr9539; dihydrolipoyl dehydrogenase: mll4296, mll4470, mlr0388; pyruvate dehydrogenase E2 component (dihydrolipoyllysine-residue acetyltransferase): mll3627, mlr0385.
  3-Methyl-2-oxobutanoic acid => 2-Methylpropanoyl-CoA. 3-Methyl-2-oxobutanoic acid + CoA + NAD+ <=> 2-Methylpropanoyl-CoA + CO2 + NADH + H+ (R01210, EC 1.2.1.25). Catalysed by 2-oxoisovalerate dehydrogenase E1 component subunit alpha: mll4473; 2-oxoisovalerate dehydrogenase E1 component subunit beta: mll4472; dihydrolipoyl dehydrogenase: mll4296, mll4470, mlr0388; 2-oxoisovalerate dehydrogenase E2 component (dihydrolipoyl transacylase): mll4471.
  2-Oxobutanoate <=> (S)-2-Aminobutanoate. (S)-2-Aminobutanoate + 2-Oxoglutarate <=> 2-Oxobutanoate + L-Glutamate (R10991, EC 2.6.1.42). Catalysed by branched-chain amino acid aminotransferase: mll2664, mlr7635.
  (S)-3-Methyl-2-oxopentanoic acid => (S)-2-Methylbutanoyl-CoA. (S)-3-Methyl-2-oxopentanoic acid + CoA + NAD+ <=> (S)-2-Methylbutanoyl-CoA + CO2 + NADH + H+ (R03171, EC 1.2.1.25). Catalysed by 2-oxoisovalerate dehydrogenase E1 component subunit alpha: mll4473; 2-oxoisovalerate dehydrogenase E1 component subunit beta: mll4472; dihydrolipoyl dehydrogenase: mll4296, mll4470, mlr0388; 2-oxoisovalerate dehydrogenase E2 component (dihydrolipoyl transacylase): mll4471.
  Oxaloacetate <=> L-Aspartate. L-Aspartate + 2-Oxoglutarate <=> Oxaloacetate + L-Glutamate (R00355, EC 2.6.1.1). Catalysed by aspartate aminotransferase: mlr2541, mlr5883; aspartate aminotransferase: mll0405.
  alpha-Isopropylmalate => (2R,3S)-3-Isopropylmalate. (2R,3S)-3-Isopropylmalate <=> alpha-Isopropylmalate (R10170, EC 4.2.1.33). Catalysed by 3-isopropylmalate/(R)-2-methylmalate dehydratase large subunit: mll4272; 3-isopropylmalate/(R)-2-methylmalate dehydratase small subunit: mll4408.
  (2R,3S)-3-Isopropylmalate => 4-Methyl-2-oxopentanoate. (2R,3S)-3-Isopropylmalate + NAD+ <=> 4-Methyl-2-oxopentanoate + CO2 + NADH + H+ (R10052, EC 1.1.1.85). Catalysed by 3-isopropylmalate dehydrogenase: mll4399.
  4-Methyl-2-oxopentanoate <=> L-Leucine. L-Leucine + 2-Oxoglutarate <=> 4-Methyl-2-oxopentanoate + L-Glutamate (R01090, EC 2.6.1.42). Catalysed by branched-chain amino acid aminotransferase: mll2664, mlr7635.
  4-Methyl-2-oxopentanoate => 3-Methylbutanoyl-CoA. 4-Methyl-2-oxopentanoate + CoA + NAD+ <=> 3-Methylbutanoyl-CoA + CO2 + NADH + H+ (R01651, EC 1.2.1.25). Catalysed by 2-oxoisovalerate dehydrogenase E1 component subunit alpha: mll4473; 2-oxoisovalerate dehydrogenase E1 component subunit beta: mll4472; dihydrolipoyl dehydrogenase: mll4296, mll4470, mlr0388; 2-oxoisovalerate dehydrogenase E2 component (dihydrolipoyl transacylase): mll4471.
  L-Alanine <=> Pyruvate. L-Alanine + Glyoxylate <=> Pyruvate + Glycine (R00369, EC 2.6.1.44). Catalysed by alanine-glyoxylate transaminase / serine-glyoxylate transaminase / serine-pyruvate transaminase: mlr1322.
  2-(2'-Methylthio)ethylmalic acid <=> 3-(2'-Methylthio)ethylmalic acid (R08620, EC 4.2.1.170). Catalysed by 3-isopropylmalate/(R)-2-methylmalate dehydratase large subunit: mll4272.
  Links 2-Oxo-5-methylthiopentanoic acid and Homomethionine. 2-Oxo-5-methylthiopentanoic acid + L-Amino acid <=> Homomethionine + 2-Oxo acid (R08622, EC 2.6.1.-). Catalysed by branched-chain amino acid aminotransferase: mll2664, mlr7635.
  2-(3'-Methylthio)propylmalic acid <=> 3-(3'-Methylthio)propylmalic acid (R08624, EC 4.2.1.170). Catalysed by 3-isopropylmalate/(R)-2-methylmalate dehydratase large subunit: mll4272.
  Links 2-Oxo-6-methylthiohexanoic acid and Dihomomethionine. 2-Oxo-6-methylthiohexanoic acid + L-Amino acid <=> Dihomomethionine + 2-Oxo acid (R08626, EC 2.6.1.-). Catalysed by branched-chain amino acid aminotransferase: mll2664, mlr7635.
  2-(4'-Methylthio)butylmalic acid <=> 3-(4'-Methylthio)butylmalic acid (R08628, EC 4.2.1.170). Catalysed by 3-isopropylmalate/(R)-2-methylmalate dehydratase large subunit: mll4272.
  2-(5'-Methylthio)pentylmalic acid <=> 3-(5'-Methylthio)pentylmalic acid (R08634, EC 4.2.1.170). Catalysed by 3-isopropylmalate/(R)-2-methylmalate dehydratase large subunit: mll4272.
  2-(6'-Methylthio)hexylmalic acid <=> 3-(6'-Methylthio)hexylmalic acid (R08641, EC 4.2.1.170). Catalysed by 3-isopropylmalate/(R)-2-methylmalate dehydratase large subunit: mll4272.
  2-(7'-Methylthio)heptylmalic acid <=> 3-(7'-Methylthio)heptylmalic acid (R08645, EC 4.2.1.170). Catalysed by 3-isopropylmalate/(R)-2-methylmalate dehydratase large subunit: mll4272.

This pathway is 2-Oxocarboxylic acid metabolism - Mesorhizobium japonicum MAFF 303099.
KEGG pathway mlo01210
Class: Pathway map

[Modules complete in this genome]
  Valine/isoleucine biosynthesis, pyruvate => valine / 2-oxobutanoate => isoleucine (M00019)
  Ornithine biosynthesis, glutamate => ornithine (M00028)
  Citrate cycle, first carbon oxidation, oxaloacetate => 2-oxoglutarate (M00010)
  Citrate cycle, second carbon oxidation, 2-oxoglutarate => oxaloacetate (M00011)
  Leucine biosynthesis, 2-oxoisovalerate => 2-oxoisocaproate (M00432)
  Pyruvate oxidation, pyruvate => acetyl-CoA (M00307)
